GCA_000020225.1 (dienerlab/2026_strain_course): reductive TCA cycle II
Organism: an organism or community that the file does not name
21 reactions and 6 genes.

reaction | equation | compartment | EC | gene rule | PMID
(S)-malate:NAD+ oxidoreductase | NAD + L-Malate <=> H+ + NADH + Oxaloacetate | cytosol | 1.1.1.37 | CP001071_1_1437 | -
(S)-malate hydro-lyase (fumarate-forming) | L-Malate <=> H2O + Fumarate | cytosol | 4.2.1.2 | CP001071_1_2154 | -
fumarate reductase | Fumarate + Menaquinol 8 => Succinate + Menaquinone 8 | cytosol | 1.3.5.1 | CP001071_1_1083 | -
Succinate:CoA ligase (ADP-forming) | ATP + CoA + Succinate <=> Phosphate + ADP + Succinyl-CoA | cytosol | 6.2.1.5 | CP001071_1_1721 and CP001071_1_1722 | -
2-oxoglutarate synthase | H+ + CO2 + Succinyl-CoA + 2 Reducedferredoxin <=> CoA + 2-Oxoglutarate + 2 Oxidizedferredoxin | cytosol | 1.2.7.3 | - | -
pyruvate ferredoxin oxidoreductase | H+ + CO2 + Acetyl-CoA + 2 Reducedferredoxin <=> Pyruvate + CoA + 2 Oxidizedferredoxin | cytosol | 1.2.7.1 | - | -
fumarate reductase complex (i.e. FRD, involved in anaerobic respiration, repressed in aerobic respiration) | Succinate + Ubiquinone-8 => Fumarate + Ubiquinol-8 | cytosol | 1.3.5.1 | CP001071_1_1083 | -
fumarate reductase | Fumarate + 2-Demethylmenaquinol 8 => Succinate + 2-Demethylmenaquinone 8 | cytosol | 1.3.5.1 | CP001071_1_1083 | -
Succinic dehydrogenase | Succinate + Ubiquinone-6 => Fumarate + Ubiquinol-6 | cytosol | 1.3.5.1 | CP001071_1_1083 | -
fumarate reductase | Fumarate + Menaquinol6 => Succinate + Menaquinone6 | cytosol | 1.3.5.1 | CP001071_1_1083 | -
succinate dehydrogenase (menaquinol 7:0 proton) | Fumarate [cytosol] + mql7 [extracellular space] <=> Succinate [cytosol] + Menaquinone 7 [extracellular space] | several | 1.3.5.1 | CP001071_1_1083 | -
succinate dehydrogenase (methylmenaquinol 7: 0proton) | Fumarate [cytosol] + methymenaquinol 7 [extracellular space] => Succinate [cytosol] + methylmenaquinone 7 [extracellular space] | several | 1.3.5.1 | CP001071_1_1083 | -
citrate hydroxymutase | Citrate <=> Isocitrate | cytosol | 4.2.1.3 | CP001071_1_907 | -
isocitrate hydro-lyase (cis-aconitate-forming) | Isocitrate <=> H2O + cis-Aconitate | cytosol | 4.2.1.3 | CP001071_1_907 | -
citrate hydro-lyase (cis-aconitate-forming) | Citrate <=> H2O + cis-Aconitate | cytosol | 4.2.1.3 | CP001071_1_907 | -
isocitrate hydro-lyase (cis-aconitate-forming) | D-threo-Isocitric acid <=> H2O + cis-Aconitate | cytosol | 4.2.1.3 | CP001071_1_907 | -
isocitrate hydro-lyase (cis-aconitate-forming) | D-erythro-Isocitric acid <=> H2O + cis-Aconitate | cytosol | 4.2.1.3 | CP001071_1_907 | -
Itaconate:CoA ligase (ADP-forming) | H+ + ATP + CoA + Itaconate <=> Phosphate + ADP + Itaconyl-CoA | cytosol | 6.2.1.5 | CP001071_1_1721 and CP001071_1_1722 | -
3-(3,5-Diiodo-4-hydroxyphenyl)lactate:NAD+ oxidoreductase | NAD + 3-(3,5-Diiodo-4-hydroxyphenyl)lactate <=> H+ + NADH + 3,5-Diiodo-4-hydroxyphenylpyruvate | cytosol | 1.1.1.37 | CP001071_1_1437 | -
citrate hydroxymutase | Citrate <=> D-threo-Isocitric acid | cytosol | 4.2.1.3 | CP001071_1_907 | -
citrate hydroxymutase | Citrate <=> D-erythro-Isocitric acid | cytosol | 4.2.1.3 | CP001071_1_907 | -